One subsystem of Fischerella-sp-NIES-3754 (paromita98/RECONSTRUCTION-OF-GENOME-SCALE-METABOLIC-MODEL), a genome-scale metabolic model of an organism or community that the file does not name: 3 reactions and 1 gene.

- H+ + NADPH + trdox → NADP + trdrd in the cytosol. NADPH:oxidized-thioredoxin oxidoreductase (EC 1.8.1.9, 1.6.4.5), encoded by NZ_AP017305_1_1382918_1382007.
- NADPH + S-Glutathionyl-L-cysteine → GSH + NADP + L-Cysteine in the cytosol. L-cysteine,glutathione:NADP+ oxidoreductase (disulfide-forming) (EC 1.8.1.9, 1.6.4.5), encoded by NZ_AP017305_1_1382918_1382007.
- 2 H+ + 2 NADPH + Methylselenic acid → 2 H2O + 2 NADP + Methaneselenol in the cytosol. methaneselenol:NADP+ oxidoreductase (EC 1.8.1.9, 1.6.4.5), encoded by NZ_AP017305_1_1382918_1382007.

Subsystem: thioredoxin pathway